Oxidative Phosphorylation in Ruminococcus flavefaciens MC2020
Subsystem of EMBL GEMs Ruminococcus flavefaciens MC2020, a genome-scale metabolic model of Ruminococcus flavefaciens MC2020. It holds 4 reactions and 3 genes.
The model file names no subsystems; reactions are grouped by the subsystem or pathway that their identifiers have in BiGG, VMH, KEGG or MetaCyc, so a group may be only a fragment of its pathway.

reaction | equation | compartment | EC | gene rule | PMID
CA2abc: Calcium transport via ABC system | ATP [cytosol] + H2O [cytosol] + Calcium [extracellular space] -> ADP [cytosol] + Calcium [cytosol] + H+ [cytosol] + Phosphate [cytosol] | several | 3.6.3.8 | WP_031562083.1 | -
CYTBDpp: Cytochrome oxidase bd (ubiquinol-8: 2 protons) (periplasm) | 2 H+ [cytosol] + 0.5 O2 [cytosol] + Ubiquinol-8 [cytosol] -> H2O [cytosol] + Ubiquinone-8 [cytosol] + 2 H+ [periplasm] | several | - | - | -
NO3R2pp: Nitrate reductase (Menaquinol-8) (periplasm) | 2 H+ [cytosol] + Menaquinol 8 [cytosol] + Nitrate [cytosol] -> H2O [cytosol] + Menaquinone 8 [cytosol] + Nitrite [cytosol] + 2 H+ [periplasm] | several | - | - | -
TRDR: Thioredoxin reductase (NADPH) | H+ + Nicotinamide adenine dinucleotide phosphate - reduced + Oxidized thioredoxin -> Nicotinamide adenine dinucleotide phosphate + Reduced thioredoxin | cytosol | 1.8.1.9 | WP_031561550.1 or WP_031561552.1 | -

Genes: WP_031562083.1, WP_031561550.1, WP_031561552.1